AGORA2 Corynebacterium pseudodiphtheriticum DSM 44287: Fatty acid synthesis
Organism: Corynebacterium pseudodiphtheriticum DSM 44287
56 reactions and 10 genes.

1. 3-oxoacyl-[acyl-carrier-protein] reductase (n-C10:0), EC 1.1.1.100
   3-Oxodecanoyl-[acyl-carrier protein] + H+ + NADPH <=> (R)-3-Hydroxydecanoyl-[acyl-carrier protein] + NADP+  (cytosol)
   Genes: O146_RS0100480

2. 10-methyl-3-oxo-undecanoyl-ACPNADP+ oxidoreductase, EC 1.1.1.100
   10-methyl-3-oxo-undecanoyl-ACP + H+ + NADPH <=> 10-methyl-3-hydroxy-undecanoyl-ACP + NADP+  (cytosol)
   Genes: O146_RS0100480

3. 10-methyl-3-oxo-dodecanoyl-ACPNADP+ oxidoreductase, EC 1.1.1.100
   10-methyl-3-oxo-dodecanoyl-ACP + H+ + NADPH <=> 10-methyl-3-hydroxy-dodecanoyl-ACP + NADP+  (cytosol)
   Genes: O146_RS0100480

4. 11-methyl-3-oxo-dodecanoyl-ACPNADP+ oxidoreductase, EC 1.1.1.100
   11-methyl-3-oxo-dodecanoyl-ACP + H+ + NADPH <=> 11-methyl-3-hydroxy-dodecanoyl-ACP + NADP+  (cytosol)
   Genes: O146_RS0100480

5. 3-oxoacyl-[acyl-carrier-protein] reductase (n-C12:0), EC 1.1.1.100
   3-Oxododecanoyl-[acyl-carrier protein] + H+ + NADPH <=> (R)-3-Hydroxydodecanoyl-[acyl-carrier protein] + NADP+  (cytosol)
   Genes: O146_RS0100480

6. 12-methyl-3-oxo-tridecanoyl-ACPNADP+ oxidoreductase, EC 1.1.1.100
   12-methyl-3-oxo-tridecanoyl-ACP + H+ + NADPH <=> 12-methyl-3-hydroxy-tridecanoyl-ACP + NADP+  (cytosol)
   Genes: O146_RS0100480

7. 12-methyl-3-oxo-tetra-decanoyl-ACPNADP+ oxidoreductase, EC 1.1.1.100
   12-methyl-3-oxo-tetra-decanoyl-ACP + H+ + NADPH <=> 12-methyl-3-hydroxy-tetra-decanoyl-ACP + NADP+  (cytosol)
   Genes: O146_RS0100480

8. 13-methyl-3-oxo-tetra-decanoyl-ACPNADP+ oxidoreductase, EC 1.1.1.100
   13-methyl-3-oxo-tetra-decanoyl-ACP + H+ + NADPH <=> 13-methyl-3-hydroxy-tetra-decanoyl-ACP + NADP+  (cytosol)
   Genes: O146_RS0100480

9. 3-oxoacyl-[acyl-carrier-protein] reductase (n-C14:0), EC 1.1.1.100
   3-Oxotetradecanoyl-[acyl-carrier protein] + H+ + NADPH <=> (R)-3-Hydroxytetradecanoyl-[acyl-carrier protein] + NADP+  (cytosol)
   Genes: O146_RS0100480

10. 14-methyl-3-oxo-pentadecanoyl-ACPNADP+ oxidoreductase, EC 1.1.1.100
   14-methyl-3-oxo-pentadecanoyl-ACP + H+ + NADPH <=> 14-methyl-3-hydroxy-pentadecanoyl-ACP + NADP+  (cytosol)
   Genes: O146_RS0100480

11. 14-methyl-3-oxo-hexa-decanoyl-ACPNADP+ oxidoreductase, EC 1.1.1.100
   14-methyl-3-oxo-hexa-decanoyl-ACP + H+ + NADPH <=> 14-methyl-3-hydroxy-hexa-decanoyl-ACP + NADP+  (cytosol)
   Genes: O146_RS0100480

12. 15-methyl-3-oxo-hexa-decanoyl-ACPNADP+ oxidoreductase, EC 1.1.1.100
   15-methyl-3-oxo-hexa-decanoyl-ACP + H+ + NADPH <=> 15-methyl-3-hydroxy-hexa-decanoyl-ACP + NADP+  (cytosol)
   Genes: O146_RS0100480

13. 3-oxoacyl-[acyl-carrier-protein] reductase (n-C16:0), EC 1.1.1.100
   3-Oxohexadecanoyl-[acyl-carrier protein] + H+ + NADPH <=> R-3-hydroxypalmitoyl-[acyl-carrier protein] + NADP+  (cytosol)
   Genes: O146_RS0100480

14. 3-oxoacyl-[acyl-carrier-protein] reductase (n-C18:0), EC 1.1.1.100
   3-Oxooctadecanoyl-[acyl-carrier protein] + H+ + NADPH <=> (R)-3-Hydroxyoctadecanoyl-[acyl-carrier protein] + NADP+  (cytosol)
   Genes: O146_RS0100480

15. 3-oxoacyl-[acyl-carrier-protein] reductase (n-C4:0), EC 1.1.1.100
   Acetoacetyl-ACP + H+ + NADPH <=> (3R)-3-Hydroxyacyl-[acyl-carrier protein] + NADP+  (cytosol)
   Genes: O146_RS0100480

16. 4-methyl-3-oxo-pentanoyl-ACPNADP+ oxidoreductase, EC 1.1.1.100
   4-methyl-3-oxo-pentanoyl-ACP + H+ + NADPH <=> 4-methyl-3-hydroxy-pentanoyl-ACP + NADP+  (cytosol)
   Genes: O146_RS0100480

17. 4-methyl-3-oxo-hexanoyl-ACPNADP+ oxidoreductase, EC 1.1.1.100
   4-methyl-3-oxo-hexanoyl-ACP + H+ + NADPH <=> 4-methyl-3-hydroxy-hexanoyl-ACP + NADP+  (cytosol)
   Genes: O146_RS0100480

18. 5-methyl-3-oxo-hexanoyl-ACPNADP+ oxidoreductase, EC 1.1.1.100
   5-methyl-3-oxo-hexanoyl-ACP + H+ + NADPH <=> 5-methyl-3-hydroxy-hexanoyl-ACP + NADP+  (cytosol)
   Genes: O146_RS0100480

19. 3-oxoacyl-[acyl-carrier-protein] reductase (n-C6:0), EC 1.1.1.100
   3-Oxohexanoyl-[acyl-carrier protein] + H+ + NADPH <=> (R)-3-Hydroxyhexanoyl-[acyl-carrier protein] + NADP+  (cytosol)
   Genes: O146_RS0100480

20. 6-methyl-3-oxo-heptanoyl-ACPNADP+ oxidoreductase, EC 1.1.1.100
   6-methyl-3-oxo-heptanoyl-ACP + H+ + NADPH <=> 6-methyl-3-hydroxy-heptanoyl-ACP + NADP+  (cytosol)
   Genes: O146_RS0100480

21. 6-methyl-3-oxo-octanoyl-ACPNADP+ oxidoreductase, EC 1.1.1.100
   6-methyl-3-oxo-octanoyl-ACP + H+ + NADPH <=> 6-methyl-3-hydroxy-octanoyl-ACP + NADP+  (cytosol)
   Genes: O146_RS0100480

22. 7-methyl-3-oxo-octanoyl-ACPNADP+ oxidoreductase, EC 1.1.1.100
   7-methyl-3-oxo-octanoyl-ACP + H+ + NADPH <=> 7-methyl-3-hydroxy-octanoyl-ACP + NADP+  (cytosol)
   Genes: O146_RS0100480

23. 3-oxoacyl-[acyl-carrier-protein] reductase (n-C8:0), EC 1.1.1.100
   3-Oxooctanoyl-[acyl-carrier protein] + H+ + NADPH <=> (R)-3-Hydroxyoctanoyl-[acyl-carrier protein] + NADP+  (cytosol)
   Genes: O146_RS0100480

24. 8-methyl-3-oxo-decanoyl-ACPNADP+ oxidoreductase, EC 1.1.1.100
   8-methyl-3-oxo-decanoyl-ACP + H+ + NADPH <=> 8-methyl-3-hydroxy-decanoyl-ACP + NADP+  (cytosol)
   Genes: O146_RS0100480

25. 8-methyl-3-oxo-nonanoyl-ACPNADP+ oxidoreductase, EC 1.1.1.100
   8-methyl-3-oxo-nonanoyl-ACP + H+ + NADPH <=> 8-methyl-3-hydroxy-nonanoyl-ACP + NADP+  (cytosol)
   Genes: O146_RS0100480

26. 9-methyl-3-oxo-decanoyl-ACPNADP+ oxidoreductase, EC 1.1.1.100
   9-methyl-3-oxo-decanoyl-ACP + H+ + NADPH <=> 9-methyl-3-hydroxy-decanoyl-ACP + NADP+  (cytosol)
   Genes: O146_RS0100480

27. 3-hydroxyacyl-CoA dehydratase (3-hydroxyisobutyryl-CoA), EC 4.2.1.17
   2-Methylprop-2-enoyl-CoA + H2O => (S)-3-Hydroxyisobutyryl-CoA  (cytosol)
   Genes: O146_RS0107025 or O146_RS0102995

28. 2-Methylprop-2-enoyl-CoA (2-Methylbut-2-enoyl-CoA), EC 4.2.1.17
   2-methylcrotonoyl-CoA(4-) + H2O <=> (2S,3S)-3-hydroxy-2-methylbutanoyl-CoA(4-)  (cytosol)
   Genes: (O146_RS0102995 or O146_RS0107025) or O146_RS0106585

29. 3-hydroxyacyl-CoA dehydrogenase (2-Methylacetoacetyl-CoA), EC 1.1.1.35
   (2S,3S)-3-hydroxy-2-methylbutanoyl-CoA(4-) + NAD+ <=> 2-methylacetoacetyl-CoA(4-) + H+ + NADH  (cytosol)
   Genes: O146_RS0106585 and O146_RS0106585

30. Fatty-Acid- Coenzyme A Ligase (Tetradecanoate), EC 6.2.1.3
   ATP + CoA + tetradecanoate (n-C14:0) => AMP + Diphosphate + Tetradecanoyl-CoA (n-C14:0CoA)  (cytosol)
   Genes: O146_RS0101430 or O146_RS10680 or O146_RS0102785 or O146_RS0101285 or O146_RS0102340 or O146_RS0101425

31. C160 Fatty Acid Activation, EC 6.2.1.3
   ATP + CoA + Hexadecanoate (n-C16:0) => AMP + Palmitoyl-CoA (n-C16:0CoA) + Diphosphate  (cytosol)
   Genes: O146_RS0102785 or O146_RS0101285 or O146_RS0101430 or O146_RS10680 or O146_RS0101425 or O146_RS0102340

32. Fatty-Acid- Coenzyme A Ligase (Hexadecenoate)
   ATP + CoA + Hexadecenoate (n-C16:1) <=> AMP + Hexadecenoyl-CoA (n-C16:1CoA) + Diphosphate  (cytosol)
   Genes: O146_RS10680 or O146_RS0101430 or O146_RS0101285 or O146_RS0102785 or O146_RS0102340 or O146_RS0101425

33. C180 Fatty Acid Activation, EC 6.2.1.3
   ATP + CoA + octadecanoate (n-C18:0) => AMP + Diphosphate + Stearoyl-CoA (n-C18:0CoA)  (cytosol)
   Genes: O146_RS0102340 or O146_RS0101425 or O146_RS0101430 or O146_RS10680 or O146_RS0102785 or O146_RS0101285

34. C181 Fatty Acid Activation, EC 6.2.1.3
   ATP + CoA + octadecenoate (n-C18:1) => AMP + Octadecenoyl-CoA (n-C18:1CoA) + Diphosphate  (cytosol)
   Genes: O146_RS0102340 or O146_RS0101425 or O146_RS10680 or O146_RS0101430 or O146_RS0101285 or O146_RS0102785

35. fatty-acid--CoA ligase (ANTEISO15), EC 6.2.1.3
   ATP + CoA + Fatty acid (Anteiso-C15:0) <=> fa4coa,Anteiso-C15:0 CoA Anteisopentadecanoyl-CoA + AMP + Diphosphate  (cytosol)
   Genes: O146_RS0102340 or O146_RS0101425 or O146_RS10680 or O146_RS0101430 or O146_RS0102785 or O146_RS0101285

36. fatty-acid--CoA ligase (ISO14), EC 6.2.1.3
   ATP + CoA + Fatty acid (Iso-C14:0) <=> AMP + fa1coa,Iso-C14:0 CoA Isotetradecanoyl-CoA + Diphosphate  (cytosol)
   Genes: O146_RS0102340 or O146_RS0101425 or O146_RS0101430 or O146_RS10680 or O146_RS0101285 or O146_RS0102785

37. fatty-acid--CoA ligase (ISO15), EC 6.2.1.3
   ATP + CoA + Fatty acid (Iso-C15:0) <=> AMP + fa3coa,Iso-C15:0 CoA Isopentadecanoyl-CoA + Diphosphate  (cytosol)
   Genes: O146_RS0101425 or O146_RS0102340 or O146_RS0102785 or O146_RS0101285 or O146_RS0101430 or O146_RS10680

38. fatty-acid--CoA ligase (ISO16), EC 6.2.1.3
   ATP + CoA + Fatty acid (iso-C16:0) <=> AMP + fa6coa,Iso-C16:0 CoA Isohexadecanoyl-CoA + Diphosphate  (cytosol)
   Genes: O146_RS0101285 or O146_RS0102785 or O146_RS0101430 or O146_RS10680 or O146_RS0101425 or O146_RS0102340

39. 3-hydroxyacyl-CoA dehydrogenase (acetoacetyl-CoA), EC 1.1.1.35
   Acetoacetyl-CoA + H+ + NADH <=> (S)-3-hydroxybutanoyl-CoA(4-) + NAD+  (cytosol)
   Genes: O146_RS0106585 and O146_RS0106585

40. 3-hydroxyacyl-CoA dehydratase (3-hydroxybutanoyl-CoA), EC 4.2.1.17
   (S)-3-hydroxybutanoyl-CoA(4-) <=> crotonoyl-CoA(4-) + H2O  (cytosol)
   Genes: O146_RS0102995 or O146_RS0107025

41. 3-hydroxyacyl-CoA dehydrogenase (3-oxohexanoyl-CoA), EC 1.1.1.35
   3-Oxohexanoyl-CoA + H+ + NADH <=> (S)-3-Hydroxyhexanoyl-CoA + NAD+  (cytosol)
   Genes: O146_RS0106585 and O146_RS0106585

42. 3-hydroxyacyl-CoA dehydrogenase (3-oxooctanoyl-CoA), EC 1.1.1.35
   3-Oxooctanoyl-CoA + H+ + NADH <=> (S)-3-Hydroxyoctanoyl-CoA + NAD+  (cytosol)
   Genes: O146_RS0106585 and O146_RS0106585

43. 3-hydroxyacyl-CoA dehydratase (3-hydroxyoctanoyl-CoA), EC 4.2.1.17
   (S)-3-Hydroxyoctanoyl-CoA <=> H2O + trans-Oct-2-enoyl-CoA  (cytosol)
   Genes: O146_RS0107025 or O146_RS0102995

44. 3-hydroxyacyl-CoA dehydrogenase (3-oxodecanoyl-CoA), EC 1.1.1.35
   3-Oxodecanoyl-CoA + H+ + NADH <=> (S)-3-Hydroxydecanoyl-CoA + NAD+  (cytosol)
   Genes: O146_RS0106585 and O146_RS0106585

45. 3-hydroxyacyl-CoA dehydratase (3-hydroxydecanoyl-CoA), EC 4.2.1.17
   (S)-3-Hydroxydecanoyl-CoA <=> trans-Dec-2-enoyl-CoA + H2O  (cytosol)
   Genes: O146_RS0107025 or O146_RS0102995

46. 3-hydroxyacyl-CoA dehydrogenase (3-oxododecanoyl-CoA), EC 1.1.1.35
   3-Oxododecanoyl-CoA + H+ + NADH <=> (S)-3-Hydroxydodecanoyl-CoA + NAD+  (cytosol)
   Genes: O146_RS0106585 and O146_RS0106585

47. 3-hydroxyacyl-CoA dehydratase (3-hydroxydodecanoyl-CoA), EC 4.2.1.17
   (S)-3-Hydroxydodecanoyl-CoA <=> trans-Dodec-2-enoyl-CoA + H2O  (cytosol)
   Genes: O146_RS0107025 or O146_RS0102995

48. 3-hydroxyacyl-CoA dehydrogenase (3-oxotetradecanoyl-CoA), EC 1.1.1.35
   3-Oxotetradecanoyl-CoA + H+ + NADH <=> (S)-3-Hydroxytetradecanoyl-CoA + NAD+  (cytosol)
   Genes: O146_RS0106585 and O146_RS0106585

49. 3-hydroxyacyl-CoA dehydratase (3-hydroxytetradecanoyl-CoA), EC 4.2.1.17
   (S)-3-Hydroxytetradecanoyl-CoA <=> H2O + trans-Tetradec-2-enoyl-CoA  (cytosol)
   Genes: O146_RS0107025 or O146_RS0102995

50. 3-hydroxyacyl-CoA dehydrogenase (3-oxohexadecanoyl-CoA), EC 1.1.1.35
   3-oxopalmitoyl-CoA(4-) + H+ + NADH <=> (S)-3-Hydroxyhexadecanoyl-CoA + NAD+  (cytosol)
   Genes: O146_RS0106585 and O146_RS0106585

51. 3-hydroxyacyl-CoA dehydratase (3-hydroxyhexadecanoyl-CoA), EC 4.2.1.17
   (S)-3-Hydroxyhexadecanoyl-CoA <=> H2O + trans-Hexadec-2-enoyl-CoA  (cytosol)
   Genes: O146_RS0107025 or O146_RS0102995

52. 3-hydroxyadipyl-CoA dehydrogenase (NADH), EC 1.1.1.35
   (3S)-3-Hydroxyadipyl-CoA + NAD+ => H+ + NADH + 3-Oxoadipyl-CoA  (cytosol)
   Genes: O146_RS0106585 and O146_RS0106585

53. b-ketoacyl synthetase (Iso-C17:0), EC 2.3.1.41
   17 H+ + Isovaleryl-CoA + 6 Malonyl-CoA + 12 NADPH => 6 CO2 + 7 CoA + Fatty acid (Iso-C17:0) + 5 H2O + 12 NADP+  (cytosol)

54. fatty-acid--CoA ligase (ISO17), EC 6.2.1.3
   ATP + CoA + Fatty acid (Iso-C17:0) <=> AMP + fa11coa, Iso-C17:0 CoA Isoheptadecanoyl-CoA + Diphosphate  (cytosol)
   Genes: O146_RS0102785 or O146_RS0101285 or O146_RS0101430 or O146_RS10680 or O146_RS0101425 or O146_RS0102340

55. b-ketoacyl synthetase (Anteiso-C17:0), EC 2.3.1.41
   2-methylbutanoyl-CoA(4-) + 17 H+ + 6 Malonyl-CoA + 12 NADPH => 6 CO2 + 7 CoA + Fatty acid (Anteiso-C17:0) + 5 H2O + 12 NADP+  (cytosol)

56. fatty-acid--CoA ligase (ANTEISO17), EC 6.2.1.3
   ATP + CoA + Fatty acid (Anteiso-C17:0) <=> fa12coa,Anteiso-C17:0 CoA Anteisoheptadecanoyl-CoA + AMP + Diphosphate  (cytosol)
   Genes: O146_RS10680 or O146_RS0101430 or O146_RS0101285 or O146_RS0102785 or O146_RS0102340 or O146_RS0101425

Genes: O146_RS0100480, O146_RS0102995, O146_RS0107025, O146_RS0106585, O146_RS0101430, O146_RS10680, O146_RS0102785, O146_RS0101285, O146_RS0102340, O146_RS0101425